Path2Models BMID000000141748: Sulfur metabolism
Organism: Microbacterium testaceum (strain StLB037)
8 reactions and 7 genes.
The model assigns no subsystems; reactions are grouped by the KEGG pathway of their KEGG reaction, so a group may be only a fragment of its pathway. Arrows are two-way because the pipeline did not curate directions.

- acetate + L-cysteine zwitterion ⇌ O-acetyl-L-serine zwitterion + hydrogen sulfide in the intracellular. O3-acetyl-L-serine:hydrogen-sulfide 2-amino-2-carboxyethyltransferase (EC 2.5.1.47, 2.5.1.49, 2.5.1.65, 4.2.99.8), encoded by MTES_0422 or MetaCyc_GJFH_647_MONOMER or MetaCyc_GJFH_3621_MONOMER. KEGG R00897.
- CoA + O-acetyl-L-serine zwitterion ⇌ acetyl-CoA(4-) + L-serine in the intracellular. acetyl-CoA:L-serine O-acetyltransferase (EC 2.3.1.30), encoded by MTES_0423 or MetaCyc_GJFH_648_MONOMER. KEGG R00586.
- O-succinyl-L-homoserinate(1-) + hydrogen sulfide ⇌ homocysteine zwitterion + succinate(2-) in the intracellular. O4-succinyl-L-homoserine:hydrogen sulfide S-(3-amino-3-carboxypropyl)transferase (EC 2.5.1.-, 2.5.1.48, 4.2.99.9), encoded by MTES_2413. KEGG R01288.
- 3 H2O + hydrogen sulfide + an oxidized electron acceptor ⇌ 6 H(+) + AH2 + HSO(3)(-) in the intracellular. hydrogen-sulfide:acceptor oxidoreductase (EC 1.8.99.1), encoded by MetaCyc_GJFH_3381_MONOMER. KEGG R00861.
- H(+) + thioredoxin disulfide + adenosine 3',5'-bisphosphate + HSO(3)(-) ⇌ thioredoxin + 3'-phosphoadenosine-5'-phosphosulfate in the intracellular. adenosine 3',5'-bisphosphate,sulfite:oxidized-thioredoxin oxidoreductase (3'-phosphoadenosine-5'-phosphosulfate -forming) (EC 1.8.4.8), encoded by MetaCyc_GJFH_3381_MONOMER. KEGG R02021.
- 8 H(+) + 3 reduced ferredoxin + HSO(3)(-) ⇌ 3 oxidized ferredoxin + 3 H2O + hydrogen sulfide in the intracellular. Hydrogen-sulfide:ferredoxin oxidoreductase (EC 1.8.7.1), encoded by MetaCyc_GJFH_3381_MONOMER. KEGG R00859.
- 3 H2O + 3 NADP(+) + hydrogen sulfide ⇌ 3 H(+) + 3 NADPH + HSO(3)(-) in the intracellular. hydrogen-sulfide:NADP+ oxidoreductase (EC 1.8.1.2, 1.8.2.2), encoded by MetaCyc_GJFH_3381_MONOMER. KEGG R00858.
- H(+) + ATP + sulfate ⇌ diphosphate(3-) + adenosine 5'-phosphosulfate in the intracellular. ATP:sulfate adenylyltransferase (EC 2.7.7.4), no gene assigned. KEGG R00529.